Generated by homology with MetaCyc database (JunGeng/Microbiota-D3): TCA cycle II (plants and fungi)
Organism: an organism or community that the file does not name
4 reactions and 3 genes.

1. fumarase;fumarate hydratase;fumarase C;fumarase A;fumarase B (FUMHYDR-RXN), EC 4.2.1.2
   (S)-malate ⇌ fumarate + H2O  (system)
   Genes: WP_003527627.1
   Rhea 12463; KEGG R01082

2. citrate synthase (CITSYN-RXN), EC 2.3.3.16, 2.3.3.1
   acetyl-CoA + oxaloacetate + H2O → citrate + CoA + H+  (system)
   Genes: WP_003527536.1
   Rhea 16846; KEGG R00351

3. citrate hydro-lyase;citrate dehydratase;citrate hydro-lyase (cis-aconitate-forming);aconitase;aconitate hydratase;Cytoplasmic aconitate hydratase (ACONITATEDEHYDR-RXN)
   citrate ⇌ cis-aconitate + H2O  (system)
   Genes: WP_022237331.1
   Rhea 10231; KEGG R01325

4. D-threo-isocitrate hydro-lyase (cis-aconitate-forming);aconitate hydratase;aconitase (ACONITATEHYDR-RXN)
   cis-aconitate + H2O ⇌ D-threo-isocitrate  (system)
   Genes: WP_022237331.1
   Rhea 22147; KEGG R01900

Genes: WP_003527627.1, WP_003527536.1, WP_022237331.1